One subsystem of Lactobacillus rhamnosus LMS2-1 (Tjmoutinho/Lactobacillus), a genome-scale metabolic model of Lacticaseibacillus rhamnosus: 3 reactions and 8 genes.
The model file names no subsystems; reactions are grouped by the subsystem or pathway that their identifiers have in BiGG, VMH, KEGG or MetaCyc, so a group may be only a fragment of its pathway.

1. ATP:D-fructose-6-phosphate 1-phosphotransferase, EC 2.7.1.11
   ATP + D-fructose-6-phosphate ⇌ ADP + H+ + D-fructose-1,6-bisphosphate  (cytosol)
   Genes: 525361_._3_._peg_._314 or 525361_._3_._peg_._169

2. D-Fructose-1,6-bisphosphate 1-phosphohydrolase, EC 3.1.3.11
   H2O + D-fructose-1,6-bisphosphate → Phosphate + D-fructose-6-phosphate  (cytosol)
   Genes: 525361_._3_._peg_._2417 or 525361_._3_._peg_._170

3. D-fructose-1,6-bisphosphate D-glyceraldehyde-3-phosphate-lyase (glycerone-phosphate-forming), EC 4.1.2.13
   D-fructose-1,6-bisphosphate ⇌ Glycerone-phosphate + Glyceraldehyde3-phosphate  (cytosol)
   Genes: 525361_._3_._peg_._1460 or 525361_._3_._peg_._1962 or 525361_._3_._peg_._1999 or 525361_._3_._peg_._2064

Genes: 525361_._3_._peg_._314, 525361_._3_._peg_._169, 525361_._3_._peg_._2417, 525361_._3_._peg_._170, 525361_._3_._peg_._1460, 525361_._3_._peg_._1962, 525361_._3_._peg_._1999, 525361_._3_._peg_._2064

Subsystem: Methane metabolism